One subsystem of 1787.14 (emmamglass/ProbioticsAndWomensHealth), a genome-scale metabolic model of Mycobacterium szulgai: 9 reactions and 27 genes.
The model file names no subsystems; reactions are grouped by the subsystem or pathway that their identifiers have in BiGG, VMH, KEGG or MetaCyc, so a group may be only a fragment of its pathway.
The model names genes by KEGG entries, such as mkn:MKAN_00920. These are probably homologs, not this organism's own genes.

- Ethylnitronate + O2 + H+ + FMNH2 ⇌ Nitrite + H2O + FMN + Acetaldehyde in the cytosol. ethylnitronate:oxygen 2-oxidoreductase (nitrite-forming) (EC 1.13.12.16), encoded by mkn:MKAN_00920 or mkn:MKAN_24965 or mit:OCO_49100 or tbh:Tbon_12450 or reh:H16_B0658 or ote:Oter_2392 or mkn:MKAN_26000 or spav:Spa2297_33475.
- 3 NADH + 4 H+ + Nitrite → NH4OH + H2O + 3 NAD in the cytosol. ammonium-hydroxide:NADP+ oxidoreductase (EC 1.7.1.4), encoded by mkn:MKAN_16830 or mchi:AN480_05130 or phh:AFB00_05965 or mkn:MKAN_16835 or app:CAP2UW1_2778 or mnv:MNVI_09550.
- H2O + Nitrite + 2 Oxidizedferredoxin ⇌ 3 H+ + Nitrate + 2 Reducedferredoxin in the cytosol. Nitrite:ferredoxin oxidoreductase (EC 1.7.7.2), encoded by agv:OJF2_33350.
- N2 + 16 H2O + 16 ATP + 8 Reducedferredoxin ⇌ 16 ADP + 16 Phosphate + 2 NH3 + 6 H+ + 8 Oxidizedferredoxin + H2 in the cytosol. reduced ferredoxin:dinitrogen oxidoreductase (ATP-hydrolysing) (EC 1.18.6.1), encoded by mzi:HWN40_01995 or mig:Metig_1419 or geo:Geob_2455.
- H+ + Nitrite + Cytochrome c2+ ⇌ NO + H2O + Cytochrome c3+ in the cytosol. Nitrite Reductase (No-Forming) (EC 1.7.2.1), encoded by brv:CFK39_03585 or mid:MIP_02743.
- Oxidized azurin + H2O + NO ⇌ Reduced azurin + H+ + Nitrite in the cytosol. Nitric-Oxide:Oxidized Azurin Oxidoreductase (EC 1.7.2.1), encoded by brv:CFK39_03585 or mid:MIP_02743.
- Cyanate + H+ + H2CO3 ⇌ CO2 + Carbamate in the cytosol. Cyanate Lyase (EC 4.2.1.104), encoded by mfj:MFLOJ_26390 or mkn:MKAN_01600.
- Carbamate + ATP ⇌ ADP + Carbamoylphosphate in the cytosol. ATP:carbamate phosphotransferase (EC 2.7.2.2), encoded by mkn:MKAN_26610 or mcv:BN43_30491 or haxi:HAALTHF_04080n or fsy:FsymDg_3316.
- R-CN + 2 H2O ⇌ NH3 + Carboxylic acid in the cytosol. Nitrile aminohydrolase (EC 3.5.5.1, 3.5.5.2, 3.5.5.5), encoded by mter:4434518_00326.

Subsystem: Nitrogen metabolism